Bifidobacterium_longum_subsp__infantis_ATCC_15697_=_JCM_1222_SEED_model (Waschina/gapseqEval): Peptidoglycan biosynthesis
Organism: Bifidobacterium longum
7 reactions and 6 genes.
The model file names no subsystems; reactions are grouped by the subsystem or pathway that their identifiers have in BiGG, VMH, KEGG or MetaCyc, so a group may be only a fragment of its pathway.

reaction | equation | compartment | EC | gene rule | PMID
rxn02009_c0: UDP N acetylmuramoyl L alanyl D glutamate L lysine gamma ligase ADP forming | ATP + L-Lysine + UDP-N-acetylmuramoyl-L-alanyl-D-glutamate <=> ADP + Phosphate + H+ + UDP-N-acetylmuramoyl-L-alanyl-D-glutamyl-L-lysine | cytosol_0 | 6.3.2.7 | fig|391904.5.peg.2269 | -
rxn03901_c0: Undecaprenyl-diphosphate phosphohydrolase | H2O + Bactoprenyl diphosphate => Phosphate + 2 H+ + Undecaprenylphosphate | cytosol_0 | 3.6.1.27 | fig|391904.5.peg.1147 | -
rxn03903_c0: UDPMurAcoyl L Ala D gamma Glu L Lys D Ala D Ala undecaprenyl phosphate phospho N acetylmuramoyl pentapeptide transferase | Undecaprenylphosphate + UDPMurAc(oyl-L-Ala-D-gamma-Glu-L-Lys-D-Ala-D-Ala) <=> UMP + MurAc(oyl-L-Ala-D-gamma-Glu-L-Lys-D-Ala-D-Ala)-diphospho- undecaprenol | cytosol_0 | 2.7.8.13 | fig|391904.5.peg.854 | -
rxn03904_c0: UDP N acetylmuramoyl L alanyl gamma D glutamyl meso 2 6 diaminopimeloyl D alanyl D alanine undecaprenyl phosphate phospho N acetylmuramoyl pentapeptide transferase | Undecaprenylphosphate + UDP-N-acetylmuramoyl-L-alanyl-D-glutamyl-6-carboxy-L-lysyl-D-alanyl- D-alanine <=> UMP + Undecaprenyl-diphospho-N-acetylmuramoyl-L-alanyl-D-glutamyl-meso-2-6-diaminopimeloyl-D-alanyl-D-alanine | cytosol_0 | 2.7.8.13 | fig|391904.5.peg.854 | -
rxn03408_c0: UDP N acetyl D glucosamine undecaprenyl diphospho N acetylmuramoyl L alanyl gamma D glutamyl meso 2 6 diaminopimeloyl D alanyl D alanine 4 beta N acetylglucosaminlytransferase | UDP-N-acetylglucosamine + Undecaprenyl-diphospho-N-acetylmuramoyl-L-alanyl-D-glutamyl-meso-2-6-diaminopimeloyl-D-alanyl-D-alanine <=> UDP + Undecaprenyl-diphospho-N-acetylmuramoyl--N-acetylglucosamine-L-ala-D-glu-meso-2-6-diaminopimeloyl-D-ala-D-ala | cytosol_0 | 2.4.1.227 | fig|391904.5.peg.857 | -
rxn03933_c0: UDP N acetyl D glucosamine N acetyl alpha D muramyloyl L Ala gamma D Glu L Lys D Ala D Ala diphosphoundecaprenol 4 beta N acetylglucosaminlytransferase | UDP-N-acetylglucosamine + MurAc(oyl-L-Ala-D-gamma-Glu-L-Lys-D-Ala-D-Ala)-diphospho- undecaprenol <=> UDP + Undecaprenyl-diphospho-N-acetylmuramoyl-(N-acetylglucosamine)-L-alanyl-gamma-D-glutamyl-L-lysyl-D-alanyl-D-alanine | cytosol_0 | 2.4.1.227 | fig|391904.5.peg.857 | -
rxn03407_c0: Undecaprenyl diphospho N acetylmuramoyl N acetylglucosamine L alanyl gamma D glutamyl L lysyl D alanyl D alanine ammonia ligase ADP forming | ATP + NH3 + Undecaprenyl-diphospho-N-acetylmuramoyl-(N-acetylglucosamine)-L-alanyl-gamma-D-glutamyl-L-lysyl-D-alanyl-D-alanine => ADP + Phosphate + H+ + Undecaprenyl-diphospho-N-acetylmuramoyl-(N-acetylglucosamine)-L-alanyl-D-isoglutaminyl-L-lysyl-D-alanyl-D-alanine | cytosol_0 | 6.3.5.- | fig|391904.5.peg.1898 or fig|391904.5.peg.830 | -